AGORA2 Staphylococcus aureus M1198: Phenylalanine metabolism
Organism: Staphylococcus aureus M1198
11 reactions and 11 genes.

1. 3-deoxy-D-arabino-heptulosonate 7-phosphate synthetase (DDPA), EC 4.1.2.15
   D-Erythrose 4-phosphate + H2O + Phosphoenolpyruvate => 2-Dehydro-3-deoxy-D-arabino-heptonate 7-phosphate + phosphate  (cytosol)
   Genes: U73_RS08120 and unknown genes
   MetaNetX MNXR1486

2. 3-dehydroquinate synthase (DHQS), EC 4.2.3.4
   2-Dehydro-3-deoxy-D-arabino-heptonate 7-phosphate => 3-Dehydroquinate + phosphate  (cytosol)
   Genes: U73_RS06810
   MetaNetX MNXR1594

3. 3-dehydroquinate dehydratase, irreversible (DHQTi), EC 4.2.1.10
   3-Dehydroquinate => 3-Dehydroshikimate + H2O  (cytosol)
   Genes: U73_RS17140
   MetaNetX MNXR55233

4. shikimate dehydrogenase (SHK3Dr), EC 1.1.1.25
   3-Dehydroshikimate + H+ + NADPH <=> NADP+ + Shikimate  (cytosol)
   Genes: U73_RS07440
   MetaNetX MNXR55917

5. shikimate kinase (SHKK), EC 2.7.1.71
   ATP + Shikimate => ADP + H+ + Shikimate 5-phosphate  (cytosol)
   Genes: 1158474.3.631_1.peg
   MetaNetX MNXR4842

6. 3-phosphoshikimate 1-carboxyvinyltransferase (PSCVT), EC 2.5.1.19
   Phosphoenolpyruvate + Shikimate 5-phosphate <=> 5-O-(1-Carboxyvinyl)-3-phosphoshikimate + phosphate  (cytosol)
   Genes: 1158474.3.555.peg
   MetaNetX MNXR4464

7. chorismate synthase (CHORS), EC 4.2.3.5
   5-O-(1-Carboxyvinyl)-3-phosphoshikimate => chorismate + phosphate  (cytosol)
   Genes: 1158474.3.557.peg
   MetaNetX MNXR1160

8. chorismate mutase (CHORM), EC 5.4.99.5
   chorismate => Prephenate  (cytosol)
   Genes: 1158474.3.826_10.peg
   MetaNetX MNXR1159

9. L-arogenate:2-oxoglutarate aminotransferase (LARGNAT), EC 2.6.1.57
   L-Arogenate + Oxaloacetate <=> L-aspartate + Prephenate  (cytosol)
   Genes: 1158474.3.1075_21.peg or 1158474.3.2520_17.peg
   MetaNetX MNXR8691

10. prephenate dehydratase (PPNDH), EC 4.2.1.51
   H+ + Prephenate => CO2 + H2O + keto-phenylpyruvate  (cytosol)
   Genes: 1158474.3.1054_13.peg
   MetaNetX MNXR4404

11. Phenylalanine Transaminase (PHETA1), EC 2.6.1.1, 2.6.1.42, 2.6.1.5, 2.6.1.57, 2.6.1.58, 2.6.1.9
   2-Oxoglutarate + L-phenylalanine <=> L-glutamate + keto-phenylpyruvate  (cytosol)
   Genes: 1158474.3.1075_21.peg or 1158474.3.2520_17.peg
   Rhea 25155; KEGG R00694; MetaNetX MNXR102631